Histidine metabolism in an organism or community that the file does not name
Subsystem of 1496.897.PATRIC.KEGGprot.bhi (csbl/cdifficile_diet_interactions), a genome-scale metabolic model of an organism or community that the file does not name. It holds 14 reactions and 21 genes.
The model file names no subsystems; reactions are grouped by the subsystem or pathway that their identifiers have in BiGG, VMH, KEGG or MetaCyc, so a group may be only a fragment of its pathway.
Gene identifiers with a prefix, such as cdf:CD630_22060, appear to be sequence matches in KEGG and can belong to other species.

1. Imidazole acetaldehyde:NAD+ oxidoreductase (rxn32516_c), EC 1.2.1.3
   Imidazole acetaldehyde + H2O + NAD ⇌ 4-Imidazoleacetate + NADH + 2 H+  (cytosol)
   Genes: cdf:CD630_22060

2. 4-imidazolone-5-propanoate amidohydrolase (rxn01642_c), EC 3.5.2.7
   4-Imidazolone-5-propanoate + H2O → N-Formimino-L-glutamate  (cytosol)
   Genes: tpk:JO40_03860 or abi:Aboo_1291

3. 5-Formiminotetrahydrofolate:L-glutamate N-formiminotransferase (rxn01641_c), EC 2.1.2.5
   5-Formiminotetrahydrofolate + L-Glutamate ⇌ N-Formimino-L-glutamate + Tetrahydrofolate  (cytosol)
   Genes: bbau:AEM51_01765

4. Phosphoribosyladenosine Triphosphate:Pyrophosphate Phosphoribosyltransferase (rxn19213_c), EC 2.4.2.17
   ATP + PRPP → PPi + H+ + Phosphoribosyl-ATP  (cytosol)
   Genes: cdc:CD196_1419 or cdf:CD630_15480

5. Phosphoribosyl-Atp Pyrophosphatase (rxn19898_c), EC 3.6.1.31
   Phosphoribosyl-ATP + H2O → Phosphoribosyl-AMP + PPi + 2 H+  (cytosol)
   Genes: cdf:CD630_15540

6. 1-(5-phospho-D-ribosyl)-AMP 1,6-hydrolase (rxn30697_c), EC 3.5.4.19
   H2O + Phosphoribosyl-AMP ⇌ phosphoribosylformiminoaicar-phosphate  (cytosol)
   Genes: cdf:CD630_15540

7. 1-(5-Phosphoribosyl)-5-[(5-Phosphoribosylamino)Methylideneamino]Imidazole-4-Carboxamide Ketol-Isomerase (rxn20608_c), EC 5.3.1.16
   phosphoribosylformiminoaicar-phosphate ⇌ phosphoribulosylformimino-AICAR-phosphate  (cytosol)
   Genes: cdf:CD630_15520

8. GLUTAMIDOTRANS-RXN (rxn19830_c), EC 2.4.2.-, 4.1.3.-, 4.3.2.10
   L-Glutamine + phosphoribulosylformimino-AICAR-phosphate → L-Glutamate + H+ + D-erythro-imidazol-glycerol-phosphate + AICAR  (cytosol)
   Genes: cdf:CD630_15510 or cdf:CD630_15530

9. 5-Amino-2-oxopentanoate:2-oxoglutarate aminotransferase (rxn38148_c), EC 2.6.1.9
   L-Glutamate + imidazole acetol-phosphate ⇌ 2-Oxoglutarate + L-histidinol-phosphate  (cytosol)
   Genes: tep:TepRe1_2041 or cdf:CD630_15490 or cdf:CD630_22000

10. HISTIDPHOS-RXN (rxn30698_c), EC 3.1.3.15
   L-histidinol-phosphate + H2O → L-Histidinol + Phosphate  (cytosol)
   Genes: meku:HUW50_06775 or ert:EUR_24750 or cdf:CD630_10690 or cdf:CD630_21910 or cdf:CD630_07370 or pste:PSTEL_21570

11. Histidinol dehydrogenase (rxn19896_c), EC 1.1.1.23
   NAD + L-Histidinol ⇌ NADH + H+ + L-Histidinal  (cytosol)
   Genes: cdf:CD630_15820

12. Histidinal dehydrogenase (rxn19892_c), EC 1.1.1.23
   L-Histidinal + H2O + NAD ⇌ L-Histidine + NADH + 2 H+  (cytosol)
   Genes: cdf:CD630_15820

13. D-erythro-1-(Imidazol-4-yl)glycerol 3-phosphate hydro-lyase (rxn30708_c), EC 4.2.1.19
   D-erythro-imidazol-glycerol-phosphate → imidazole acetol-phosphate + H2O  (cytosol)
   Genes: cdf:CD630_15500

14. 4,5-Dihydro-4-oxo-5-imidazolepropanoate hydro-lyase (rxn02085_c), EC 4.2.1.49
   4-Imidazolone-5-propanoate ⇌ H2O + Urocanate  (cytosol)

Genes: cdf:CD630_15500, cdf:CD630_22060, meku:HUW50_06775, ert:EUR_24750, cdf:CD630_10690, cdf:CD630_21910, cdf:CD630_07370, pste:PSTEL_21570, cdf:CD630_15820, bbau:AEM51_01765, tep:TepRe1_2041, cdf:CD630_15490, cdf:CD630_22000, tpk:JO40_03860, abi:Aboo_1291, cdf:CD630_15520, cdf:CD630_15540, cdc:CD196_1419, cdf:CD630_15480, cdf:CD630_15510, cdf:CD630_15530